Lipids in an organism or community that the file does not name
Subsystem of SRR9206456.asm1 (Gibbons-Lab/2021_microbiome_course_data), a genome-scale metabolic model of an organism or community that the file does not name. It holds 5 reactions and 6 genes.
The model file names no subsystems; reactions are grouped by the subsystem or pathway that their identifiers have in BiGG, VMH, KEGG or MetaCyc, so a group may be only a fragment of its pathway.

reaction | equation | compartment | EC | gene rule | PMID
ACACT5r_1: Acetyl CoA C acyltransferase  decanoyl CoA | Acetyl-CoA + Decanoyl CoA ⇌ 3-Oxododecanoyl-CoA + CoA | cytosol | 2.3.1.16 | - | -
ACOAD20: Acyl CoA dehydrogenase  2 methylbutnoyl CoA | 2 2-Methylbutanoyl-CoA + O2 → 2 Trans-2-Methylbut-2-enoyl-CoA + 2 H2O | cytosol | 1.3.99.2 | k141_45_88 | -
ACOAD4_1: Acyl CoA dehydrogenase  decanoyl CoA | Decanoyl CoA + NAD+ ⇌ Trans-Dec-2-enoyl-CoA + H+ + NADH | cytosol | 1.3.99.3 | k141_45_88 | -
ACOAD7: Acyl-CoA dehydrogenase (hexadecanoyl-CoA) | NAD+ + Palmitoyl-CoA (n-C16:0CoA) ⇌ H+ + Trans-Hexadec-2-enoyl-CoA + NADH | cytosol | - | k141_45_88 | -
KAS2: B-ketoacyl synthetase (n-C14:0) | Acetyl-CoA + 17 H+ + 6 Malonyl CoA + 12 NADPH → 6 CO2 + 7 CoA + 5 H2O + 12 NADP+ + Tetradecanoate (n-C14:0) | cytosol | 2.3.1.41 | (k141_38_8 and k141_40_83 and k141_60_57 and k141_64_33) or (k141_38_8 and k141_40_83 and k141_60_57 and k141_64_33 and k141_76_98) | -

Genes: k141_45_88, k141_38_8, k141_40_83, k141_60_57, k141_64_33, k141_76_98